Pathway: Cyanoamino acid metabolism - Sphingopyxis sp. QXT-31
KEGG pathway sphq00460
Organism: Sphingopyxis sp. QXT-31 (Prokaryotes > Bacteria > Alphaproteobacteria > Sphingopyxis)
Derived from the reference map by orthology, which does not show that the pathway is active here.
Class: Metabolism > Metabolism of other amino acids

## Reactions
* L-Asparagine => L-Aspartate. L-Asparagine + H2O <=> L-Aspartate + Ammonia (R00485, EC 3.5.1.1). Catalysed by L-asparaginase: BWQ93_08715; L-asparaginase / beta-aspartyl-peptidase: BWQ93_01940.
* 3-Cyano-L-alanine => gamma-Glutamyl-beta-cyanoalanine. 3-Cyano-L-alanine + L-Glutamate <=> gamma-Glutamyl-beta-cyanoalanine + H2O (R03970, EC 2.3.2.2). Catalysed by gamma-glutamyltranspeptidase / glutathione hydrolase: BWQ93_18160, BWQ93_20215.
* 3-Aminopropiononitrile => gamma-Glutamyl-beta-aminopropiononitrile. 3-Aminopropiononitrile + L-Glutamate <=> gamma-Glutamyl-beta-aminopropiononitrile + H2O (R03971, EC 2.3.2.2). Catalysed by gamma-glutamyltranspeptidase / glutathione hydrolase: BWQ93_18160, BWQ93_20215.
* Dhurrin => (S)-4-Hydroxymandelonitrile. Dhurrin + H2O <=> (S)-4-Hydroxymandelonitrile + beta-D-Glucose (R10035, EC 3.2.1.21). Catalysed by beta-glucosidase: BWQ93_08520, BWQ93_09335, BWQ93_10675, BWQ93_10735; beta-glucosidase: BWQ93_03405.
* Glycine <=> L-Serine. 5,10-Methylenetetrahydrofolate + Glycine + H2O <=> Tetrahydrofolate + L-Serine (R00945, EC 2.1.2.1). Catalysed by glycine hydroxymethyltransferase: glyA (BWQ93_03940).
* Prunasin => Mandelonitrile. Prunasin + H2O <=> Mandelonitrile + D-Glucose (R02558, EC 3.2.1.21). Catalysed by beta-glucosidase: BWQ93_08520, BWQ93_09335, BWQ93_10675, BWQ93_10735; beta-glucosidase: BWQ93_03405.
* Amygdalin => Prunasin. Prunasin + D-Glucose <=> Amygdalin + H2O (R02985, EC 3.2.1.21). Catalysed by beta-glucosidase: BWQ93_08520, BWQ93_09335, BWQ93_10675, BWQ93_10735; beta-glucosidase: BWQ93_03405.
* Lotaustralin => (2R)-2-Hydroxy-2-methylbutanenitrile. Lotaustralin + H2O <=> (2R)-2-Hydroxy-2-methylbutanenitrile + beta-D-Glucose (R10039, EC 3.2.1.21). Catalysed by beta-glucosidase: BWQ93_08520, BWQ93_09335, BWQ93_10675, BWQ93_10735; beta-glucosidase: BWQ93_03405.
* Linamarin => Acetone cyanohydrin. Linamarin + H2O <=> Acetone cyanohydrin + beta-D-Glucose (R10040, EC 3.2.1.21). Catalysed by beta-glucosidase: BWQ93_08520, BWQ93_09335, BWQ93_10675, BWQ93_10735; beta-glucosidase: BWQ93_03405.
